Pathway: Carbon metabolism - Haloplanus rubicundus CBA1113
KEGG pathway haj01200
Organism: Haloplanus rubicundus CBA1113 (Prokaryotes > Archaea > Methanobacteriota > Haloplanus)
Derived from the reference map by orthology, which does not show that the pathway is active here.
Class: Pathway map

Carbon metabolism is the most basic aspect of life. This map presents an overall view of central carbon metabolism, where the number of carbons is shown for each compound denoted by a circle, excluding a cofactor (CoA, CoM, THF, or THMPT) that is replaced by an asterisk. The map contains carbon utilization pathways of glycolysis (map00010), pentose phosphate pathway (map00030), and citrate cycle (map00020), and six known carbon fixation pathways (map00710 and map00720) as well as some pathways of methane metabolism (map00680). The six carbon fixation pathways are: (1) reductive pentose phosphate cycle (Calvin cycle) in plants and cyanobacteria that perform oxygenic photosynthesis, (2) reductive citrate cycle in photosynthetic green sulfur bacteria and some chemolithoautotrophs, (3) 3-hydroxypropionate bi-cycle in photosynthetic green nonsulfur bacteria, two variants of 4-hydroxybutyrate pathways in Crenarchaeota called (4) hydroxypropionate-hydroxybutyrate cycle and (5) dicarboxylate-hydroxybutyrate cycle, and (6) reductive acetyl-CoA pathway in methanogenic bacteria.

[Citrate cycle (TCA cycle, Krebs cycle) (module M00009, complete in this genome)]
1. Acetyl-CoA + Oxaloacetate <=> Citrate. Citrate + CoA <=> Acetyl-CoA + H2O + Oxaloacetate (R00351, EC 2.3.3.1, 2.3.3.5). Catalysed by citrate synthase: DU500_06685.
2. Citrate => Isocitrate. Citrate <=> cis-Aconitate + H2O (R01325, EC 4.2.1.3). Catalysed by aconitate hydratase: DU500_04570, DU500_04630. Then: Isocitrate <=> cis-Aconitate + H2O (R01900, EC 4.2.1.3). Catalysed by aconitate hydratase: DU500_04570, DU500_04630. Alternatively: Citrate <=> Isocitrate (R01324, EC 4.2.1.3). Catalysed by aconitate hydratase: DU500_04570, DU500_04630.
3. Isocitrate => 2-Oxoglutarate. Isocitrate + NADP+ <=> Oxalosuccinate + NADPH + H+ (R01899, EC 1.1.1.42). Catalysed by isocitrate dehydrogenase: icd (DU500_01050). Then: Oxalosuccinate <=> 2-Oxoglutarate + CO2 (R00268, EC 1.1.1.42). Catalysed by isocitrate dehydrogenase: icd. Alternatively: Isocitrate + NADP+ <=> 2-Oxoglutarate + CO2 + NADPH + H+ (R00267, EC 1.1.1.42). Catalysed by isocitrate dehydrogenase: icd.
4. 2-Oxoglutarate + Enzyme N6-(lipoyl)lysine => [Dihydrolipoyllysine-residue succinyltransferase] S-succinyldihydrolipoyllysine. Reaction R00621 then R03316 or R01700. No gene is listed for this step.
5. [Dihydrolipoyllysine-residue succinyltransferase] S-succinyldihydrolipoyllysine => Succinyl-CoA + Enzyme N6-(dihydrolipoyl)lysine. Reaction R02570. No gene is listed for this step.
6. Enzyme N6-(dihydrolipoyl)lysine => Enzyme N6-(lipoyl)lysine. Enzyme N6-(dihydrolipoyl)lysine + NAD+ <=> Enzyme N6-(lipoyl)lysine + NADH + H+ (R07618, EC 1.8.1.4). Catalysed by dihydrolipoyl dehydrogenase: lpdA (DU500_02415).
* Alternative to steps 4-5: 2-Oxoglutarate <=> Succinyl-CoA. 2 Reduced ferredoxin + Succinyl-CoA + CO2 + 2 H+ <=> 2 Oxidized ferredoxin + 2-Oxoglutarate + CoA (R01197, EC 1.2.7.11, 1.2.7.3). Catalysed by 2-oxoglutarate/2-oxoacid ferredoxin oxidoreductase subunit alpha: DU500_09840; 2-oxoglutarate/2-oxoacid ferredoxin oxidoreductase subunit beta: DU500_09835.
7. Succinyl-CoA <=> Succinate. ATP + Succinate + CoA <=> ADP + Orthophosphate + Succinyl-CoA (R00405, EC 6.2.1.5). Catalysed by succinyl-CoA synthetase alpha subunit: DU500_13420; succinyl-CoA synthetase beta subunit: DU500_13425.
8. Succinate <=> Fumarate. Quinone + Succinate <=> Hydroquinone + Fumarate (R02164, EC 1.3.5.1). Catalysed by succinate dehydrogenase flavoprotein subunit: DU500_05885, DU500_16425; succinate dehydrogenase iron-sulfur subunit: DU500_16420; succinate dehydrogenase cytochrome b subunit: sdhC (DU500_16410); succinate dehydrogenase membrane anchor subunit: DU500_16415.
9. Fumarate <=> (S)-Malate. (S)-Malate <=> Fumarate + H2O (R01082, EC 4.2.1.2). Catalysed by fumarate hydratase, class II: DU500_15630.
10. (S)-Malate <=> Oxaloacetate. (S)-Malate + NAD+ <=> Oxaloacetate + NADH + H+ (R00342, EC 1.1.1.37). Catalysed by malate dehydrogenase: DU500_02885.

[Glycolysis, core module involving three-carbon compounds (module M00002, complete in this genome)]
1. Glycerone phosphate <=> D-Glyceraldehyde 3-phosphate. D-Glyceraldehyde 3-phosphate <=> Glycerone phosphate (R01015, EC 5.3.1.1). Catalysed by triosephosphate isomerase (TIM): tpiA (DU500_09305).
2. D-Glyceraldehyde 3-phosphate <=> 3-Phospho-D-glyceroyl phosphate. D-Glyceraldehyde 3-phosphate + Orthophosphate + NAD+ <=> 3-Phospho-D-glyceroyl phosphate + NADH + H+ (R01061, EC 1.2.1.59). Catalysed by glyceraldehyde-3-phosphate dehydrogenase (NAD(P)+) (phosphorylating): DU500_01365, DU500_03125. Alternatively: D-Glyceraldehyde 3-phosphate + Orthophosphate + NADP+ <=> 3-Phospho-D-glyceroyl phosphate + NADPH + H+ (R01063, EC 1.2.1.59). Catalysed by glyceraldehyde-3-phosphate dehydrogenase (NAD(P)+) (phosphorylating): DU500_01365, DU500_03125.
3. 3-Phospho-D-glyceroyl phosphate <=> 3-Phospho-D-glycerate. ATP + 3-Phospho-D-glycerate <=> ADP + 3-Phospho-D-glyceroyl phosphate (R01512, EC 2.7.2.3). Catalysed by phosphoglycerate kinase: DU500_01375.
4. 3-Phospho-D-glycerate <=> 2-Phospho-D-glycerate. 2-Phospho-D-glycerate <=> 3-Phospho-D-glycerate (R01518, EC 5.4.2.11, 5.4.2.12). Catalysed by 2,3-bisphosphoglycerate-independent phosphoglycerate mutase: DU500_16375; 2,3-bisphosphoglycerate-dependent phosphoglycerate mutase: DU500_02640.
5. 2-Phospho-D-glycerate <=> Phosphoenolpyruvate. 2-Phospho-D-glycerate <=> Phosphoenolpyruvate + H2O (R00658, EC 4.2.1.11). Catalysed by enolase 1/2/3: DU500_02615, DU500_06555, DU500_13255.
6. Phosphoenolpyruvate => Pyruvate. ATP + Pyruvate <=> ADP + Phosphoenolpyruvate (R00200, EC 2.7.1.40). Catalysed by pyruvate kinase: pyk (DU500_07120).

[Glycine cleavage system (module M00621, complete in this genome)]
1. Glycine + Lipoylprotein <=> [Protein]-S8-aminomethyldihydrolipoyllysine + CO2 (R03425, EC 1.4.4.2). Catalysed by glycine cleavage system P protein (glycine dehydrogenase) subunit 1: DU500_02435; glycine cleavage system P protein (glycine dehydrogenase) subunit 2: DU500_02430.
2. [Protein]-S8-aminomethyldihydrolipoyllysine + Tetrahydrofolate <=> Dihydrolipoylprotein + 5,10-Methylenetetrahydrofolate + Ammonia (R04125, EC 2.1.2.10). Catalysed by glycine cleavage system T protein (aminomethyltransferase): DU500_00810, DU500_03440, gcvT (DU500_16160).
3. Dihydrolipoylprotein => Lipoylprotein. Dihydrolipoylprotein + NAD+ <=> Lipoylprotein + NADH + H+ (R03815, EC 1.8.1.4). Catalysed by dihydrolipoyl dehydrogenase: lpdA.
4. From the substrate of step 2: Glycine + Tetrahydrofolate => Ammonia + 5,10-Methylenetetrahydrofolate. Glycine + Tetrahydrofolate + NAD+ <=> 5,10-Methylenetetrahydrofolate + Ammonia + CO2 + NADH + H+ (R01221, EC 1.4.1.27). Catalysed by glycine cleavage system P protein (glycine dehydrogenase) subunit 1: DU500_02435; glycine cleavage system P protein (glycine dehydrogenase) subunit 2: DU500_02430; dihydrolipoyl dehydrogenase: lpdA; glycine cleavage system T protein (aminomethyltransferase): DU500_00810, DU500_03440, gcvT; glycine cleavage system H protein: gcvH (DU500_16155).

[Cysteine biosynthesis, serine => cysteine (module M00021, complete in this genome)]
1. L-Serine => O-Acetyl-L-serine. L-Serine + Acetyl-CoA <=> O-Acetyl-L-serine + CoA (R00586, EC 2.3.1.30). Catalysed by serine O-acetyltransferase: DU500_02370.
2. O-Acetyl-L-serine + Hydrogen sulfide => L-Cysteine. O-Acetyl-L-serine + Hydrogen sulfide <=> L-Cysteine + Acetate (R00897, EC 2.5.1.47). Catalysed by cysteine synthase: cysK (DU500_03605), DU500_10340.

[Glycolysis (Embden-Meyerhof pathway), glucose => pyruvate (module M00001, partly present)]
1. alpha-D-Glucose => alpha-D-Glucose 6-phosphate. ATP + alpha-D-Glucose <=> ADP + alpha-D-Glucose 6-phosphate (R01786, EC 2.7.1.2). Catalysed by glucokinase: DU500_01095.
2. alpha-D-Glucose 6-phosphate <=> D-Fructose 6-phosphate (R13199, EC 5.3.1.9). Catalysed by glucose-6-phosphate isomerase: DU500_05680.
3. D-Fructose 6-phosphate => D-Fructose 1,6-bisphosphate. Reaction R00756 or R05805. No gene is listed for this step.
4. D-Fructose 1,6-bisphosphate <=> Glycerone phosphate + D-Glyceraldehyde 3-phosphate (R01068, EC 4.1.2.13). Catalysed by fructose-bisphosphate aldolase, class I: DU500_12945; fructose-bisphosphate aldolase / 2-amino-3,7-dideoxy-D-threo-hept-6-ulosonate synthase: DU500_08665.
5. Glycerone phosphate <=> D-Glyceraldehyde 3-phosphate. Reaction R01015 (tpiA), as in step 1 of module M00002.
6. D-Glyceraldehyde 3-phosphate <=> 3-Phospho-D-glyceroyl phosphate. Reaction R01061 (DU500_01365, DU500_03125), as in step 2 of module M00002. Alternatively: Reaction R01063 (DU500_01365, DU500_03125), as in step 2 of module M00002.
7. 3-Phospho-D-glyceroyl phosphate <=> 3-Phospho-D-glycerate. Reaction R01512 (DU500_01375), as in step 3 of module M00002.
8. 3-Phospho-D-glycerate <=> 2-Phospho-D-glycerate. Reaction R01518 (DU500_16375, DU500_02640), as in step 4 of module M00002.
9. 2-Phospho-D-glycerate <=> Phosphoenolpyruvate. Reaction R00658 (DU500_02615, DU500_06555, DU500_13255), as in step 5 of module M00002.
10. Phosphoenolpyruvate => Pyruvate. Reaction R00200 (pyk), as in step 6 of module M00002.

[Reductive citrate cycle (Arnon-Buchanan cycle) (module M00173, partly present)]
1. Acetyl-CoA <=> Pyruvate. 2 Reduced ferredoxin + Acetyl-CoA + CO2 + 2 H+ <=> 2 Oxidized ferredoxin + Pyruvate + CoA (R01196, EC 1.2.7.1, 1.2.7.11). Catalysed by pyruvate ferredoxin oxidoreductase alpha subunit: DU500_09330; pyruvate ferredoxin oxidoreductase beta subunit: DU500_09325; 2-oxoglutarate/2-oxoacid ferredoxin oxidoreductase subunit alpha: DU500_09840; 2-oxoglutarate/2-oxoacid ferredoxin oxidoreductase subunit beta: DU500_09835.
2. Pyruvate => Phosphoenolpyruvate. ATP + Pyruvate + H2O <=> AMP + Phosphoenolpyruvate + Orthophosphate (R00199, EC 2.7.9.2). Catalysed by pyruvate, water dikinase: DU500_03130, DU500_06645.
3. Phosphoenolpyruvate => Oxaloacetate. Orthophosphate + Oxaloacetate <=> H2O + Phosphoenolpyruvate + CO2 (R00345, EC 4.1.1.31). Catalysed by phosphoenolpyruvate carboxylase: DU500_01395.
4. Oxaloacetate <=> (S)-Malate. Reaction R00342 (DU500_02885), as in step 10 of module M00009.
5. (S)-Malate <=> Fumarate. Reaction R01082 (DU500_15630), as in step 9 of module M00009.
6. Fumarate <=> Succinate. Reaction R02164 (DU500_05885, DU500_16425, DU500_16420, sdhC, DU500_16415), as in step 8 of module M00009.
7. Succinate <=> Succinyl-CoA. Reaction R00405 (DU500_13420, DU500_13425), as in step 7 of module M00009.
8. Succinyl-CoA <=> 2-Oxoglutarate. Reaction R01197 (DU500_09840, DU500_09835), as in the alternative to steps 4-5 of module M00009.
9. 2-Oxoglutarate <=> Isocitrate. Reaction R00267 (icd), as in step 3 of module M00009.
10. Isocitrate => cis-Aconitate. Reaction R01900 (DU500_04570, DU500_04630), as in step 2 of module M00009.
11. cis-Aconitate => Citrate. Reaction R01325 (DU500_04570, DU500_04630), as in step 2 of module M00009.
12. Citrate => (3S)-Citryl-CoA. Reaction R01322. No gene is listed for this step.
13. (3S)-Citryl-CoA => Oxaloacetate + Acetyl-CoA. Reaction R00354. No gene is listed for this step.

[Formaldehyde assimilation, serine pathway (module M00346, partly present)]
1. Glycine => L-Serine. 5,10-Methylenetetrahydrofolate + Glycine + H2O <=> Tetrahydrofolate + L-Serine (R00945, EC 2.1.2.1). Catalysed by glycine hydroxymethyltransferase: DU500_02420, DU500_16020.
2. L-Serine => Hydroxypyruvate. L-Serine + Glyoxylate <=> Hydroxypyruvate + Glycine (R00588, EC 2.6.1.45). Catalysed by alanine-glyoxylate transaminase / serine-glyoxylate transaminase / serine-pyruvate transaminase: DU500_09210.
3. Hydroxypyruvate => D-Glycerate. Reaction R01388. No gene is listed for this step.
4. D-Glycerate => 2-Phospho-D-glycerate. D-Glycerate + ATP <=> 2-Phospho-D-glycerate + ADP (R08572, EC 2.7.1.165). Catalysed by glycerate 2-kinase: DU500_02620, DU500_15260.
5. 2-Phospho-D-glycerate <=> Phosphoenolpyruvate. Reaction R00658 (DU500_02615, DU500_06555, DU500_13255), as in step 5 of module M00002.
6. Phosphoenolpyruvate => Oxaloacetate. Reaction R00345 (DU500_01395), as in step 3 of module M00173.
7. Oxaloacetate <=> (S)-Malate. Reaction R00342 (DU500_02885), as in step 10 of module M00009.
8. (S)-Malate => L-Malyl-CoA. Reaction R01256. No gene is listed for this step.
9. L-Malyl-CoA <=> Glyoxylate. Reaction R00473. No gene is listed for this step.
10. Glyoxylate => Glycine. Reaction R00588 (DU500_09210), as in step 2 of module M00346.

[Semi-phosphorylative Entner-Doudoroff pathway, gluconate => glycerate-3P (module M00308, partly present)]
1. D-Gluconic acid => 2-Dehydro-3-deoxy-D-gluconate. D-Gluconic acid <=> 2-Dehydro-3-deoxy-D-gluconate + H2O (R01538, EC 4.2.1.140). Catalysed by gluconate/galactonate dehydratase: DU500_05985, DU500_13755.
2. 2-Dehydro-3-deoxy-D-gluconate => 2-Dehydro-3-deoxy-6-phospho-D-gluconate. ATP + 2-Dehydro-3-deoxy-D-gluconate <=> ADP + 2-Dehydro-3-deoxy-6-phospho-D-gluconate (R01541, EC 2.7.1.178). Catalysed by 2-dehydro-3-deoxyglucono/galactono-kinase: DU500_01525.
3. 2-Dehydro-3-deoxy-6-phospho-D-gluconate <=> D-Glyceraldehyde 3-phosphate + Pyruvate. Reaction R05605. No gene is listed for this step.
4. D-Glyceraldehyde 3-phosphate <=> 3-Phospho-D-glyceroyl phosphate. Reaction R01061 (DU500_01365, DU500_03125), as in step 2 of module M00002. Alternatively: Reaction R01063 (DU500_01365, DU500_03125), as in step 2 of module M00002.
5. 3-Phospho-D-glyceroyl phosphate <=> 3-Phospho-D-glycerate. Reaction R01512 (DU500_01375), as in step 3 of module M00002.

[Pentose phosphate pathway, oxidative phase, glucose-6P => ribulose-5P (module M00006, partly present)]
1. beta-D-Glucose 6-phosphate => D-Glucono-1,5-lactone 6-phosphate. beta-D-Glucose 6-phosphate + NAD+ <=> D-Glucono-1,5-lactone 6-phosphate + NADH + H+ (R10907, EC 1.1.1.388). Catalysed by NAD+ dependent glucose-6-phosphate dehydrogenase: DU500_01935, DU500_06900.
2. D-Glucono-1,5-lactone 6-phosphate => 6-Phospho-D-gluconate. Reaction R02035. No gene is listed for this step.
3. 6-Phospho-D-gluconate => D-Ribulose 5-phosphate. 6-Phospho-D-gluconate + NADP+ <=> D-Ribulose 5-phosphate + CO2 + NADPH + H+ (R01528, EC 1.1.1.44). Catalysed by 6-phosphogluconate dehydrogenase: gnd (DU500_04380). Alternatively: 6-Phospho-D-gluconate + NAD+ <=> D-Ribulose 5-phosphate + CO2 + NADH + H+ (R10221, EC 1.1.1.343). Catalysed by 6-phosphogluconate dehydrogenase: gnd.

[Propanoyl-CoA metabolism, propanoyl-CoA => succinyl-CoA (module M00741, partly present)]
1. Propanoyl-CoA => (S)-Methylmalonyl-CoA. ATP + Propanoyl-CoA + HCO3- <=> ADP + Orthophosphate + (S)-Methylmalonyl-CoA (R01859, EC 6.4.1.3). Catalysed by acetyl-CoA/propionyl-CoA/long-chain acyl-CoA carboxylase, biotin carboxylase, biotin carboxyl carrier protein: DU500_11120; acetyl-CoA/propionyl-CoA carboxylase carboxyl transferase subunit: DU500_13465.
2. (S)-Methylmalonyl-CoA => (R)-Methylmalonyl-CoA. (R)-Methylmalonyl-CoA <=> (S)-Methylmalonyl-CoA (R02765, EC 5.1.99.1). Catalysed by methylmalonyl-CoA/ethylmalonyl-CoA epimerase: mce (DU500_13745).
3. (R)-Methylmalonyl-CoA <=> Succinyl-CoA (R00833, EC 5.4.99.2). Catalysed by methylmalonyl-CoA mutase, N-terminal domain: DU500_13775; methylmalonyl-CoA mutase, C-terminal domain: DU500_09395.

[Serine biosynthesis, glycerate-3P => serine (module M00020, partly present)]
1. 3-Phospho-D-glycerate => 3-Phosphonooxypyruvate. 3-Phospho-D-glycerate + NAD+ <=> 3-Phosphonooxypyruvate + NADH + H+ (R01513, EC 1.1.1.95). Catalysed by D-3-phosphoglycerate dehydrogenase / 2-oxoglutarate reductase: DU500_01455, DU500_02355, DU500_02975, DU500_10795.
2. 3-Phosphonooxypyruvate => O-Phospho-L-serine. Reaction R04173. No gene is listed for this step.
3. O-Phospho-L-serine => L-Serine. O-Phospho-L-serine + H2O <=> L-Serine + Orthophosphate (R00582, EC 3.1.3.3). Catalysed by phosphoserine phosphatase: serB (DU500_02970).

[Further reactions]
* Acetyl-CoA => Malonyl-CoA. ATP + Acetyl-CoA + HCO3- <=> ADP + Orthophosphate + Malonyl-CoA (R00742, EC 6.4.1.2). Catalysed by acetyl-CoA/propionyl-CoA/long-chain acyl-CoA carboxylase, biotin carboxylase, biotin carboxyl carrier protein: DU500_11120; acetyl-CoA/propionyl-CoA carboxylase carboxyl transferase subunit: DU500_13465.
* Crotonoyl-CoA <=> (S)-3-Hydroxybutanoyl-CoA. (S)-3-Hydroxybutanoyl-CoA <=> Crotonoyl-CoA + H2O (R03026, EC 4.2.1.150). Catalysed by short-chain-enoyl-CoA hydratase: DU500_01450, DU500_13840.
* Acetoacetyl-CoA <=> Acetyl-CoA. 2 Acetyl-CoA <=> CoA + Acetoacetyl-CoA (R00238, EC 2.3.1.9). Catalysed by acetyl-CoA C-acetyltransferase: DU500_01275, DU500_08005, DU500_09415, DU500_10415.
* (R)-3-Hydroxybutanoyl-CoA <=> Crotonoyl-CoA. (R)-3-Hydroxybutanoyl-CoA <=> Crotonoyl-CoA + H2O (R03027, EC 4.2.1.55). Catalysed by 3-hydroxybutyryl-CoA dehydratase: DU500_10425.
* (2S)-Ethylmalonyl-CoA <=> (2R)-Ethylmalonyl-CoA (R09979, EC 5.1.99.1). Catalysed by methylmalonyl-CoA/ethylmalonyl-CoA epimerase: mce.
* D-Fructose 1,6-bisphosphate => D-Fructose 6-phosphate. D-Fructose 1,6-bisphosphate + H2O <=> D-Fructose 6-phosphate + Orthophosphate (R00762, EC 3.1.3.11). Catalysed by fructose-1,6-bisphosphatase I: DU500_12940.
* D-Erythrose 4-phosphate + Glycerone phosphate => Sedoheptulose 1,7-bisphosphate. Sedoheptulose 1,7-bisphosphate <=> Glycerone phosphate + D-Erythrose 4-phosphate (R01829, EC 4.1.2.13). Catalysed by fructose-bisphosphate aldolase, class I: DU500_12945.
* D-Ribose 5-phosphate <=> D-Ribulose 5-phosphate (R01056, EC 5.3.1.6). Catalysed by ribose 5-phosphate isomerase A: DU500_02760.
* Glyoxylate + L-Glutamate => 2-Oxoglutarate + Glycine. Glycine + 2-Oxoglutarate <=> Glyoxylate + L-Glutamate (R00372, EC 2.6.1.44). Catalysed by alanine-glyoxylate transaminase / serine-glyoxylate transaminase / serine-pyruvate transaminase: DU500_09210.
* Glyoxylate => Glycine. L-Alanine + Glyoxylate <=> Pyruvate + Glycine (R00369, EC 2.6.1.44). Catalysed by alanine-glyoxylate transaminase / serine-glyoxylate transaminase / serine-pyruvate transaminase: DU500_09210.
* 5-Formyl-5,6,7,8-tetrahydromethanopterin <=> 5,10-Methenyltetrahydromethanopterin. 5,10-Methenyltetrahydromethanopterin + H2O <=> 5-Formyl-5,6,7,8-tetrahydromethanopterin + H+ (R03464, EC 3.5.4.27). Catalysed by methenyltetrahydromethanopterin cyclohydrolase: DU500_05400.
* 5,10-Methylenetetrahydromethanopterin => 5-Methyl-5,6,7,8-tetrahydromethanopterin. 5,10-Methylenetetrahydromethanopterin + Reduced coenzyme F420 <=> 5-Methyl-5,6,7,8-tetrahydromethanopterin + Coenzyme F420 (R04464, EC 1.5.98.2). Catalysed by 5,10-methylenetetrahydromethanopterin reductase: DU500_04145.
* Coenzyme M 7-mercaptoheptanoylthreonine-phosphate heterodisulfide => Coenzyme B + Coenzyme M. Coenzyme B + Coenzyme M + 2 Reduced ferredoxin + 2 CO2 + 2 H+ <=> Coenzyme M 7-mercaptoheptanoylthreonine-phosphate heterodisulfide + 2 Oxidized ferredoxin + 2 Formate (R11944, EC 1.8.98.6). Catalysed by formate dehydrogenase (coenzyme F420) alpha subunit: DU500_00415, DU500_03330.
* Acetate => Acetyl-CoA. ATP + Acetate + CoA <=> AMP + Diphosphate + Acetyl-CoA (R00235, EC 6.2.1.1). Catalysed by acetyl-CoA synthetase: acs (DU500_09845), DU500_11480.
* Formate + Tetrahydrofolate => 10-Formyltetrahydrofolate. Tetrahydrofolate + Formate + ATP <=> ADP + Orthophosphate + 10-Formyltetrahydrofolate (R00943, EC 6.3.4.3). Catalysed by formate--tetrahydrofolate ligase: DU500_03020.
* 10-Formyltetrahydrofolate => 5,10-Methenyltetrahydrofolate. 5,10-Methenyltetrahydrofolate + H2O <=> 10-Formyltetrahydrofolate + H+ (R01655, EC 3.5.4.9). Catalysed by methylenetetrahydrofolate dehydrogenase (NADP+) / methenyltetrahydrofolate cyclohydrolase: DU500_13700, DU500_15990.
* 5,10-Methenyltetrahydrofolate => 5,10-Methylenetetrahydrofolate. 5,10-Methylenetetrahydrofolate + NADP+ <=> 5,10-Methenyltetrahydrofolate + NADPH (R01220, EC 1.5.1.5). Catalysed by methylenetetrahydrofolate dehydrogenase (NADP+) / methenyltetrahydrofolate cyclohydrolase: DU500_13700, DU500_15990.
* 5,10-Methylenetetrahydrofolate => 5-Methyltetrahydrofolate. 5-Methyltetrahydrofolate + NAD+ <=> 5,10-Methylenetetrahydrofolate + NADH + H+ (R07168, EC 1.5.1.54). Catalysed by methylenetetrahydrofolate reductase (NADH): DU500_00325.
* 3-Oxopropanoate => Acetyl-CoA. 3-Oxopropanoate + CoA + NAD+ <=> Acetyl-CoA + CO2 + NADH + H+ (R00705, EC 1.2.1.18, 1.2.1.27). Catalysed by malonate-semialdehyde dehydrogenase (acetylating) / methylmalonate-semialdehyde dehydrogenase: mmsA (DU500_07940).
* 3-Oxopropanoate => Acetyl-CoA. 3-Oxopropanoate + CoA + NADP+ <=> Acetyl-CoA + CO2 + NADPH + H+ (R00706, EC 1.2.1.18). Catalysed by malonate-semialdehyde dehydrogenase (acetylating) / methylmalonate-semialdehyde dehydrogenase: mmsA.
* (S)-Malate <=> Pyruvate + CO2. (S)-Malate + NADP+ <=> Pyruvate + CO2 + NADPH + H+ (R00216, EC 1.1.1.40). Catalysed by malate dehydrogenase (oxaloacetate-decarboxylating)(NADP+): DU500_14285, DU500_16320.
* D-Ribose 5-phosphate <=> 5-Phospho-alpha-D-ribose 1-diphosphate. ATP + D-Ribose 5-phosphate <=> AMP + 5-Phospho-alpha-D-ribose 1-diphosphate (R01049, EC 2.7.6.1). Catalysed by ribose-phosphate pyrophosphokinase: DU500_02280.
* 2-Oxoglutarate <=> L-Glutamate. L-Glutamate + NADP+ + H2O <=> 2-Oxoglutarate + Ammonia + NADPH + H+ (R00248, EC 1.4.1.3). Catalysed by glutamate dehydrogenase (NAD(P)+): DU500_12925.
* (Z)-But-2-ene-1,2,3-tricarboxylate <=> (2S,3R)-3-Hydroxybutane-1,2,3-tricarboxylate. (2S,3R)-3-Hydroxybutane-1,2,3-tricarboxylate <=> (Z)-But-2-ene-1,2,3-tricarboxylate + H2O (R04425, EC 4.2.1.99). Catalysed by aconitate hydratase A / 2-methylisocitrate dehydratase: DU500_04630.
* Isocitrate => Glyoxylate. Isocitrate <=> Succinate + Glyoxylate (R00479, EC 4.1.3.1). Catalysed by isocitrate/methylisocitrate lyase: DU500_05000.
* D-Glyceraldehyde => D-Glycerate. D-Glyceraldehyde + H2O + Oxidized ferredoxin <=> D-Glycerate + H+ + Reduced ferredoxin (R08571, EC 1.2.7.5). Catalysed by aldehyde:ferredoxin oxidoreductase: DU500_04965, DU500_05115, DU500_06465, DU500_10120, DU500_15010.
* Pyruvate => Acetyl-CoA. Pyruvate + CoA + NAD+ <=> Acetyl-CoA + CO2 + NADH + H+ (R00209, EC 1.2.1.104). Catalysed by pyruvate dehydrogenase E1 component subunit alpha: pdhA (DU500_02500), pdhA (DU500_09610); pyruvate dehydrogenase E1 component subunit beta: DU500_02495; dihydrolipoyl dehydrogenase: lpdA; pyruvate dehydrogenase E2 component (dihydrolipoyllysine-residue acetyltransferase): DU500_02490.
* (S)-3-Hydroxybutanoyl-CoA <=> Acetoacetyl-CoA. (S)-3-Hydroxybutanoyl-CoA + NADP+ <=> Acetoacetyl-CoA + NADPH + H+ (R01976, EC 1.1.1.157). Catalysed by 3-hydroxybutyryl-CoA dehydrogenase: DU500_02340, DU500_06960, DU500_12960.
* 2-Oxoglutarate => Succinyl-CoA. 2-Oxoglutarate + CoA + NAD+ <=> Succinyl-CoA + CO2 + NADH + H+ (R08549, EC 1.2.1.105). Catalysed by dihydrolipoyl dehydrogenase: lpdA.
* alpha-D-Glucose 6-phosphate <=> beta-D-Fructose 6-phosphate (R02740, EC 5.3.1.9). Catalysed by glucose-6-phosphate isomerase: DU500_05680.
* L-Serine => Ammonia + Pyruvate. L-Serine <=> Pyruvate + Ammonia (R00220, EC 4.3.1.19). Catalysed by threonine dehydratase: DU500_02485, DU500_06695.
* Formate => CO2. Formate + NAD+ <=> H+ + CO2 + NADH (R00519, EC 1.17.1.9). Catalysed by formate dehydrogenase major subunit: DU500_15580; formate dehydrogenase iron-sulfur subunit: DU500_15585.
* Formate => CO2. Formate + Coenzyme F420 <=> CO2 + Reduced coenzyme F420 (R10797, EC 1.17.98.3). Catalysed by formate dehydrogenase (coenzyme F420) alpha subunit: DU500_00415, DU500_03330.
* Formaldehyde => Formate. Formaldehyde + NAD+ + H2O <=> Formate + NADH + H+ (R00604, EC 1.2.1.46). Catalysed by glutathione-independent formaldehyde dehydrogenase: DU500_11965.
* Formamide => Formate + Ammonia. Formamide + H2O <=> Formate + Ammonia (R00524, EC 3.5.1.49). Catalysed by formamidase: DU500_08890, DU500_08915.

[Modules complete in this genome]
* Cysteine biosynthesis, serine => cysteine (M00021)
* Citrate cycle, first carbon oxidation, oxaloacetate => 2-oxoglutarate (M00010)
* Citrate cycle, second carbon oxidation, 2-oxoglutarate => oxaloacetate (M00011)
* Glycolysis, core module involving three-carbon compounds (M00002)
* PRPP biosynthesis, ribose-5P => PRPP (M00005)
* Citrate cycle (TCA cycle, Krebs cycle) (M00009)
* Glycine cleavage system (M00621)
* CAM (Crassulacean acid metabolism), dark (M00168)
* Pyruvate oxidation, pyruvate => acetyl-CoA (M00307)
